Vitamin B6 metabolism in an organism or community that the file does not name
Subsystem of Model Exported from COBRA Toolbox (emilpaulitz/PCM), a genome-scale metabolic model of an organism or community that the file does not name. It holds 9 reactions and 3 genes.

- H2O, water + O2, oxygen + H+, proton + Pyridoxamine phosphate -> Ammonia + Hydrogen peroxide + Pyridoxal phosphate in the chloroplast. pyridoxamine-5'-phosphate:oxygen oxidoreductase (deaminating) (EC 1.4.3.5), encoded by At5g49970. Imported from aragem model, gpr from Uniprot
- H2O, water + Pyridoxal phosphate <-> Orthophosphate + 2 H+, proton + Pyridoxal in the chloroplast. pyridoxal-5'-phosphate phosphohydrolase (EC 3.1.3.74), encoded by At2g33255.
- NADP+ + Pyridoxine <-> NADPH + H+, proton + Pyridoxal in the chloroplast. pyridoxine:NADP+ 4-oxidoreductase (EC 1.1.1.65), encoded by At5g53580. Imported from aragem model, gpr from Uniprot
- Adenosine 5-triphosphate + H+, proton + Pyridoxal -> Adenosine 5-diphosphate + Pyridoxal phosphate in the chloroplast. ATP:pyridoxal 5'-phosphotransferase (EC 2.7.1.35), no gene assigned. Imported from aragem model, gpr from Uniprot
- Adenosine 5-triphosphate + H+, proton + Pyridoxine -> Adenosine 5-diphosphate + Pyridoxine phosphate in the chloroplast. ATP:pyridoxine 5'-phosphotransferase (EC 2.7.1.35), no gene assigned. Imported from aragem model, gpr from Uniprot
- O2, oxygen + Pyridoxine phosphate -> Hydrogen peroxide + Pyridoxal phosphate in the chloroplast. pyridoxine 5'-phosphate:oxygen oxidoreductase (EC 1.4.3.5), encoded by At5g49970. Imported from aragem model, gpr from Uniprot
- H2O, water + Pyridoxine phosphate -> Orthophosphate + 2 H+, proton + Pyridoxine in the chloroplast. pyridoxine-5'-phosphate phosphohydrolase (EC 3.1.3.74), no gene assigned. Imported from aragem model, gpr from Uniprot
- Adenosine 5-triphosphate + H+, proton + Pyridoxamine -> Adenosine 5-diphosphate + Pyridoxamine phosphate in the chloroplast. ATP:pyridoxal 5'-phosphotransferase (EC 2.7.1.35), no gene assigned. Imported from aragem model, gpr from Uniprot
- H2O, water + O2, oxygen + H+, proton + Pyridoxamine <-> Ammonia + Hydrogen peroxide + Pyridoxal in the chloroplast. pyridoxamine:oxygen oxidoreductase (deaminating) (EC 1.4.3.5), encoded by At5g49970.

Genes: At5g49970, At5g53580, At2g33255